C5-branched dibasic acid metabolism in Saccharomyces cerevisiae S288C
Subsystem of The Consensus Genome-Scale Metabolic Model of Yeast (hongzhonglu/digital_cell_course), a genome-scale metabolic model of Saccharomyces cerevisiae S288C. It holds 5 reactions and 4 genes.

1. itaconate-CoA ligase (ADP-forming), EC 6.2.1.5
   ATP + CoA + itaconate <-> ADP + itaconyl-CoA + phosphate  (mitochondrion)
   Genes: LSC2 [YGR244C] and LSC1 [YOR142W]
   Evidence: PMID 9874242
   KEGG R02404; MetaNetX MNXR100884

2. spontaneous cis-aconitate(3-) to trans-aconitate
   cis-aconitate <-> trans-aconitate  (mitochondrion)
   Evidence: PMID 11329290
   KEGG R02244; MetaNetX MNXR95382

3. spontaneous cis-aconitate(3-) to trans-aconitate
   cis-aconitate <-> trans-aconitate  (cytoplasm)
   Evidence: PMID 11329290
   KEGG R02244; MetaNetX MNXR95382

4. trans-aconitate 3-methyltransferase, EC 2.1.1.145
   S-adenosyl-L-methionine + trans-aconitate -> (2E)-3-(methoxycarbonyl)pent-2-enedioic acid + S-adenosyl-L-homocysteine  (cytoplasm)
   Genes: TMT1 [YER175C]
   Evidence: PMID 15147181
   KEGG R05763; MetaNetX MNXR95383

5. 4-hydroxy-4-methyl-2-oxoglutarate pyruvate-lyase (pyruvate-forming), EC 4.1.3.17, 4.1.1.3
   4-hydroxy-4-methyl-2-oxoglutarate <-> 2 pyruvate  (cytoplasm)
   Genes: YER010C
   KEGG R00008; MetaNetX MNXR106336
   Note: added after new annotation (PR #142)